Histidine metabolism in Escherichia coli str. K-12 substr. MG1655
Subsystem of m9-EX_glc__D_e:10.0-EX_ade_e:8.33Context_Model (extrevaro/e-merlin), a genome-scale metabolic model of Escherichia coli str. K-12 substr. MG1655. It holds 10 reactions and 9 genes.
The model file names no subsystems; reactions are grouped by the subsystem or pathway that their identifiers have in BiGG, VMH, KEGG or MetaCyc, so a group may be only a fragment of its pathway.

1. Phosphoribosylpyrophosphate synthetase, EC 2.7.6.1
   ATP C10H12N5O13P3 + Alpha-D-Ribose 5-phosphate <=> AMP C10H12N5O7P + H+ + 5-Phospho-alpha-D-ribose 1-diphosphate  (cytosol)
   Genes: prs

2. ATP phosphoribosyltransferase, EC 2.4.2.17
   ATP C10H12N5O13P3 + 5-Phospho-alpha-D-ribose 1-diphosphate => Diphosphate + 1-(5-Phosphoribosyl)-ATP  (cytosol)
   Genes: hisG

3. Phosphoribosyl-ATP pyrophosphatase, EC 3.6.1.31
   H2O + 1-(5-Phosphoribosyl)-ATP => H+ + Diphosphate + 1-(5-Phosphoribosyl)-AMP  (cytosol)
   Genes: hisI

4. Phosphoribosyl-AMP cyclohydrolase, EC 3.5.4.19
   H2O + 1-(5-Phosphoribosyl)-AMP => 1-(5-Phosphoribosyl)-5-[(5-phosphoribosylamino)methylideneamino]imidazole-4-carboxamide  (cytosol)
   Genes: hisI

5. 1-(5-phosphoribosyl)-5-[(5-phosphoribosylamino)methylideneamino)imidazole-4-carboxamide isomerase, EC 5.3.1.16
   1-(5-Phosphoribosyl)-5-[(5-phosphoribosylamino)methylideneamino]imidazole-4-carboxamide <=> 5-[(5-phospho-1-deoxyribulos-1-ylamino)methylideneamino]-1-(5-phosphoribosyl)imidazole-4-carboxamide  (cytosol)
   Genes: hisA

6. Imidazole-glycerol-3-phosphate synthase, EC 2.4.2.-, 4.1.3.-, 4.3.2.
   L-Glutamine + 5-[(5-phospho-1-deoxyribulos-1-ylamino)methylideneamino]-1-(5-phosphoribosyl)imidazole-4-carboxamide => 5-Amino-1-(5-Phospho-D-ribosyl)imidazole-4-carboxamide + L-Glutamate + D-erythro-1-(Imidazol-4-yl)glycerol 3-phosphate + H+  (cytosol)
   Genes: hisH and hisF

7. Imidazoleglycerol-phosphate dehydratase, EC 4.2.1.19
   D-erythro-1-(Imidazol-4-yl)glycerol 3-phosphate => H2O + 3-(Imidazol-4-yl)-2-oxopropyl phosphate  (cytosol)
   Genes: hisB

8. Histidinol-phosphate transaminase, EC 2.6.1.9
   L-Glutamate + 3-(Imidazol-4-yl)-2-oxopropyl phosphate => 2-Oxoglutarate + L-Histidinol phosphate  (cytosol)
   Genes: hisC

9. Histidinol-phosphatase, EC 3.1.3.15
   H2O + L-Histidinol phosphate => L-Histidinol + Phosphate  (cytosol)
   Genes: hisB

10. Histidinol dehydrogenase, EC 1.1.1.23
   H2O + L-Histidinol + 2 Nicotinamide adenine dinucleotide => 3 H+ + L-Histidine + 2 Nicotinamide adenine dinucleotide - reduced  (cytosol)
   Genes: hisD

Genes: hisG, hisD, hisB, hisC, hisH, hisF, hisI, hisA, prs